Bifidobacterium_longum_subsp__infantis_ATCC_15697_=_JCM_1222_SEED_model (Waschina/gapseqEval): Purine metabolism
Organism: Bifidobacterium longum
43 reactions and 38 genes.
The model file names no subsystems; reactions are grouped by the subsystem or pathway that their identifiers have in BiGG, VMH, KEGG or MetaCyc, so a group may be only a fragment of its pathway.

reaction | equation | compartment | EC | gene rule | PMID
guanosine 3 5 bisdiphosphate 3 diphosphohydrolase | H2O + Guanosine 3',5'-bis(diphosphate) => PPi + GDP | cytosol_0 | 3.1.7.2 | fig|391904.5.peg.975 | -
ATP:AMP phosphotransferase | ATP + AMP + H+ <=> 2 ADP | cytosol_0 | 2.7.4.3 | fig|391904.5.peg.2225 | -
2'-Deoxyguanosine 5'-monophosphate phosphohydrolase | H2O + dGMP => Phosphate + Deoxyguanosine | cytosol_0 | 3.1.3.5 | fig|391904.5.peg.696 | -
2 Deoxyguanosine 5 triphosphate oxydized thioredoxin 2 oxidoreductase | GTP + trdrd => H2O + dGTP + trdox | cytosol_0 | 1.17.4.2 | fig|391904.5.peg.596 | -
5 phosphoribosylamine diphosphate phospho alpha D ribosyltransferase glutamate amidating | H2O + L-Glutamine + PRPP => PPi + L-Glutamate + H+ + 5-Phosphoribosylamine | cytosol_0 | 2.4.2.14 | fig|391904.5.peg.1968 or fig|391904.5.peg.958 | -
5-Phospho-D-ribosylamine:glycine ligase (ADP-forming) | ATP + Glycine + 5-Phosphoribosylamine => ADP + Phosphate + H+ + GAR | cytosol_0 | 6.3.4.13 | fig|391904.5.peg.1970 | -
Adenosine 5'-monophosphate phosphohydrolase | H2O + AMP => Phosphate + Adenosine | cytosol_0 | 3.1.3.5 | fig|391904.5.peg.696 | -
Adenosine ribohydrolase | H2O + Adenosine <=> D-Ribose + Adenine | cytosol_0 | 3.2.2.1, 3.2.2.7, 3.2.2.8 | (fig|391904.5.peg.375 or fig|391904.5.peg.2021 or fig|391904.5.peg.783) or fig|391904.5.peg.1962 | -
Xanthosine ribohydrolase | H2O + Xanthosine <=> D-Ribose + XAN | cytosol_0 | 3.2.2.1, 3.2.2.8 | fig|391904.5.peg.2021 or fig|391904.5.peg.375 or fig|391904.5.peg.783 | -
Inosine ribohydrolase | H2O + Inosine <=> D-Ribose + HYXN | cytosol_0 | 3.2.2.1, 3.2.2.2, 3.2.2.8 | fig|391904.5.peg.783 or fig|391904.5.peg.375 or fig|391904.5.peg.2021 | -
Guanosine ribohydrolase | H2O + Guanosine <=> D-Ribose + Guanine | cytosol_0 | 3.2.2.1, 3.2.2.8 | fig|391904.5.peg.783 or fig|391904.5.peg.2021 or fig|391904.5.peg.375 | -
GMP diphosphate 5 phospho alpha D ribosyltransferase | PRPP + Guanine => PPi + H+ + GMP | cytosol_0 | 2.4.2.22, 2.4.2.7, 2.4.2.8 | fig|391904.5.peg.533 | -
Guanosine 5'-monophosphate phosphohydrolase | H2O + GMP => Phosphate + Guanosine | cytosol_0 | 3.1.3.5 | fig|391904.5.peg.696 | -
ATP GMP phosphotransferase | ATP + H+ + GMP <=> ADP + GDP | cytosol_0 | 2.7.4.8 | fig|391904.5.peg.733 or fig|391904.5.peg.733 | -
IMP diphosphate phospho D ribosyltransferase | PRPP + HYXN => PPi + H+ + IMP | cytosol_0 | 2.4.2.8 | fig|391904.5.peg.533 | -
IMP:L-aspartate ligase (GDP-forming) | GTP + L-Aspartate + IMP => Phosphate + GDP + 2 H+ + Adenylosuccinate | cytosol_0 | 6.3.4.4 | fig|391904.5.peg.124 | -
N6 1 2 dicarboxyethylAMP AMP lyase fumarate forming | Adenylosuccinate <=> AMP + Fumarate | cytosol_0 | 4.3.2.2 | fig|391904.5.peg.672 or fig|391904.5.peg.672 | -
1 5 Phosphoribosyl 5 amino 4 N succinocarboxamide imidazole AMP lyase | SAICAR <=> H+ + Fumarate + AICAR | cytosol_0 | 4.3.2.2 | fig|391904.5.peg.672 or fig|391904.5.peg.672 | -
10 Formyltetrahydrofolate 5 phosphoribosyl 5 amino 4 imidazolecarboxamide formyltransferase | 10-Formyltetrahydrofolate + AICAR <=> Tetrahydrofolate + FAICAR | cytosol_0 | 2.1.2.3 | fig|391904.5.peg.1160 and fig|391904.5.peg.1160 | -
IMP 1,2-hydrolase (decyclizing) | H2O + IMP <=> FAICAR | cytosol_0 | 2.1.2.3, 3.5.4.10 | fig|391904.5.peg.1160 and fig|391904.5.peg.1160 | -
Inosine 5'-monophosphate phosphohydrolase | H2O + IMP => Phosphate + Inosine | cytosol_0 | 3.1.3.5, 3.1.3.99 | fig|391904.5.peg.696 | -
IMP:NAD+ oxidoreductase | H2O + NAD + IMP <=> NADH + H+ + XMP | cytosol_0 | 1.1.1.205 | fig|391904.5.peg.569 | -
Xanthosine 5'-phosphate phosphohydrolase | H2O + XMP => Phosphate + Xanthosine | cytosol_0 | 3.1.3.5 | fig|391904.5.peg.696 | -
XMP:pyrophosphate phosphoribosyltransferase | PRPP + XAN => PPi + H+ + XMP | cytosol_0 | 2.4.2.22, 2.4.2.8 | fig|391904.5.peg.533 or fig|391904.5.peg.1630 | -
AMP diphosphate phospho D ribosyltransferase | PRPP + Adenine => PPi + AMP + H+ | cytosol_0 | 2.4.2.7, 2.4.2.8 | fig|391904.5.peg.1156 | -
ATP:adenosine 5'-phosphotransferase | ATP + Adenosine <=> ADP + AMP + H+ | cytosol_0 | 2.7.1.20, 2.7.1.74 | fig|391904.5.peg.1757 | -
ATP:(d)GMP phosphotransferase | ATP + H+ + dGMP <=> ADP + dGDP | cytosol_0 | 2.7.4.12, 2.7.4.8 | fig|391904.5.peg.733 or fig|391904.5.peg.733 | -
1 5 Phosphoribosyl 5 amino 4 carboxyimidazole L aspartate ligase ADP forming | ATP + L-Aspartate + 5'-Phosphoribosyl-4-carboxy-5-aminoimidazole => ADP + Phosphate + H+ + SAICAR | cytosol_0 | 6.3.2.6 | fig|391904.5.peg.1951 or fig|391904.5.peg.1969 | -
ADPribose ribophosphohydrolase | H2O + ADPribose => AMP + 2 H+ + ribose-5-phosphate | cytosol_0 | 3.6.1.-, 3.6.1.13, 3.6.1.21 | fig|391904.5.peg.1747 or fig|391904.5.peg.2095 or fig|391904.5.peg.1438 | -
2 Deoxyadenosine 5 diphosphate oxidized thioredoxin 2 oxidoreductase | ADP + trdrd => H2O + dADP + trdox | cytosol_0 | 1.17.4.1 | fig|391904.5.peg.2491 and fig|391904.5.peg.2490 and fig|391904.5.peg.2492 | -
ATP dAMP phosphotransferase | ATP + H+ + dAMP <=> ADP + dADP | cytosol_0 | 2.7.4.11, 2.7.4.3 | fig|391904.5.peg.2225 | -
ATP GTP 3 diphosphotransferase | ATP + GTP <=> AMP + 2 H+ + Guanosine 5'-triphosphate,3'-diphosphate | cytosol_0 | 2.7.6.5 | fig|391904.5.peg.975 or fig|391904.5.peg.944 | -
Urea amidohydrolase | H2O + 2 H+ + Urea => CO2 + 2 NH3 | cytosol_0 | 3.5.1.5 | (fig|391904.5.peg.111 and fig|391904.5.peg.111 and fig|391904.5.peg.112) or (fig|391904.5.peg.116 and fig|391904.5.peg.114 and fig|391904.5.peg.113 and fig|391904.5.peg.115) | -
2',3'-Cyclic AMP 3'-nucleotidohydrolase | H2O + 2',3'-Cyclic AMP => H+ + 3'-AMP | cytosol_0 | 3.1.4.16 | fig|391904.5.peg.15 | -
2',3'-Cyclic GMP 3'-nucleotidohydrolase | H2O + 2',3'-Cyclic GMP => H+ + Gp | cytosol_0 | 3.1.4.16 | fig|391904.5.peg.15 | -
5 Phosphoribosylformylglycinamide L glutamine amido ligase ADP forming | H2O + ATP + L-Glutamine + N-Formyl-GAR => ADP + Phosphate + L-Glutamate + H+ + 5'-Phosphoribosylformylglycinamidine | cytosol_0 | 6.3.5.3 | unknown gene and fig|391904.5.peg.1952 and fig|391904.5.peg.1952 | -
2 Formamido N1 5 phosphoribosylacetamidine cyclo ligase ADP forming | ATP + 5'-Phosphoribosylformylglycinamidine <=> ADP + Phosphate + H+ + AIR | cytosol_0 | 6.3.3.1 | fig|391904.5.peg.1969 or fig|391904.5.peg.1969 | -
2'-Deoxyadenosine 5'-monophosphate phosphohydrolase | H2O + dAMP => Phosphate + Deoxyadenosine | cytosol_0 | 3.1.3.5 | fig|391904.5.peg.696 | -
2 Deoxyguanosine 5 diphosphate oxidized thioredoxin 2 oxidoreductase | GDP + trdrd => H2O + dGDP + trdox | cytosol_0 | 1.17.4.1 | fig|391904.5.peg.2491 and fig|391904.5.peg.2490 and fig|391904.5.peg.2492 | -
5-Hydroxyisourate amidohydrolase | H2O + 5-Hydroxyisourate => H+ + 5-Hydroxy-2-oxo-4-ureido-2,5-dihydro-1H-imidazole-5-carboxylate | cytosol_0 | 3.5.2.17 | fig|391904.5.peg.1463 | -
rxn04457 | 5-Hydroxy-2-oxo-4-ureido-2,5-dihydro-1H-imidazole-5-carboxylate => CO2 + (R)-Allantoin | cytosol_0 | - | unknown gene | -
2 Deoxyadenosine 5 triphosphate oxydized thioredoxin 2 oxidoreductase | ATP + trdrd => H2O + dATP + trdox | cytosol_0 | 1.17.4.2 | fig|391904.5.peg.596 | -
ATP GDP phosphotransferase | ATP + GDP => GTP + ADP | cytosol_0 | 2.7.4.6 | unknown gene | -